Cardiolipin Biosynthesis CL(18:0/20:3(11Z,14Z,17Z)/18:2(9Z,12Z)/20:5(5Z,8Z,11Z,14Z,17Z)) (SMP0331810)

Organism: Mus musculus
Category: Metabolite Pathway / Metabolic

Description
Cardiolipin (CL) is an important component of the inner mitochondrial membrane where it constitutes about 20% of the total lipid composition. It is essential for the optimal function of numerous enzymes that are involved in mitochondrial energy metabolism (Wikipedia). Cardiolipin biosynthesis occurs mainly in the mitochondria, but there also exists an alternative synthesis route for CDP-diacylglycerol that takes place in the endoplasmic reticulum. This second route may supplement this pathway. All membrane-localized enzymes are coloured dark green in the image. First, dihydroxyacetone phosphate (or glycerone phosphate) from glycolysis is used by the cytosolic enzyme glycerol-3-phosphate dehydrogenase [NAD(+)] to synthesize sn-glycerol 3-phosphate. Second, the mitochondrial outer membrane enzyme glycerol-3-phosphate acyltransferase esterifies an acyl-group to the sn-1 position of sn-glycerol 3-phosphate to form 1-acyl-sn-glycerol 3-phosphate (lysophosphatidic acid or LPA). Third, the enzyme 1-acyl-sn-glycerol-3-phosphate acyltransferase converts LPA into phosphatidic acid (PA or 1,2-diacyl-sn-glycerol 3-phosphate) by esterifying an acyl-group to the sn-2 position of the glycerol backbone. PA is then transferred to the inner mitochondrial membrane to continue cardiolipin synthesis. Fourth, magnesium-dependent phosphatidate cytidylyltransferase catalyzes the conversion of PA into CDP-diacylglycerol. Fifth, CDP-diacylglycerol--glycerol-3-phosphate 3-phosphatidyltransferase synthesizes phosphatidylglycerophosphate (PGP). Sixth, phosphatidylglycerophosphatase and protein-tyrosine phosphatase dephosphorylates PGP to form phosphatidylglycerol (PG). Last, cardiolipin synthase catalyzes the synthesis of cardiolipin by transferring a phosphatidyl group from a second CDP-diacylglycerol to PG. It requires a divalent metal cation cofactor.

References
PMID 3027100, PMID 3755721, PMID 3015943, PMID 1721057, PMID 16682971, PMID 16141072